AGORA2 Acinetobacter baumannii 53264: Aminosugar metabolism
Organism: Acinetobacter baumannii 53264
9 reactions and 10 genes.

reaction | equation | compartment | EC | gene rule | PMID
Glutamine-Fructose-6-Phosphate Transaminase | D-Fructose 6-phosphate + L-glutamine → D-Glucosamine 6-phosphate + L-glutamate | cytosol | 2.6.1.16 | 1216295.3.3525.peg | -
UDP-N-Acetylglucosamine Diphosphorylase | N-Acetyl-D-glucosamine 1-phosphate + proton + UTP → Diphosphate + UDP-N-acetyl-alpha-D-glucosamine(2-) | cytosol | 2.7.7.23 | 1216295.3.3524_5_4.peg | -
UDP-N-acetylglucosamine 2-epimerase | UDP-N-acetyl-alpha-D-glucosamine(2-) ⇌ UDP-N-acetyl-D-mannosamine | cytosol | 5.1.3.14 | B495_RS0113885 | -
UDP-N-acetyl-D-glucosamine 2-epimerase (Hydrolysis) | Water + UDP-N-acetyl-alpha-D-glucosamine(2-) ⇌ N-acetyl-D-mannosamine + proton + UDP | cytosol | 3.2.1.183, 5.1.3.14, 5.1.3.7 | B495_RS0113885 | -
N-acetylneuraminate synthase | N-acetyl-D-mannosamine + Water + Phosphoenolpyruvate → N-acetylneuraminate + hydrogenphosphate | cytosol | 2.5.1.56, 4.1.3.19 | B495_RS0100485 | -
CMP Sialic Acid Synthase | N-acetylneuraminate + CTP → CMP-N-acetyl-beta-neuraminate(2-) + Diphosphate | cytosol | 2.7.7.43 | B495_RS0100475 or B495_RS0100470 | -
UDP-N-Acetylglucosamine 4-Epimerase | UDP-N-acetyl-alpha-D-glucosamine(2-) ⇌ UDP-N-acetyl-D-galactosamine(2-) | cytosol | 5.1.3.7 | B495_RS0100540 or B495_RS0110775 | -
UDP-N-acetylglucosamine acyltransferase | (R)-3-Hydroxytetradecanoyl-[acyl-carrier protein] + UDP-N-acetyl-alpha-D-glucosamine(2-) ⇌ acyl carrier protein + UDP-3-O-(3-hydroxytetradecanoyl)-N-acetylglucosamine | cytosol | 2.3.1.129 | B495_RS0110655 | -
UDP-N-acetylglucosamine 1-carboxyvinyltransferase (EC 2.5.1.7) | Phosphoenolpyruvate + UDP-N-acetyl-alpha-D-glucosamine(2-) ⇌ hydrogenphosphate + UDP-N-acetyl-3-O-(1-carboxyvinyl)-D-glucosamine | cytosol | 2.5.1.7 | B495_RS0103405 | -